ME_matrix_GlcAer_WT (opencobra/cobratoolbox): Reactions with no subsystem (part 335 of 494)
Organism: an organism or community that the file does not name
61636 reactions.

- AphA_glyc2p[p]_cplx -> AphA_glyc[p]_cplx. G2PPpp_AphA[p]_B, no gene assigned.
- UgpA_UgpB_UgpC_UgpE_g3pc[p]_cplx -> UgpA_UgpB_UgpC_UgpE_g3pc_cplx. G3PCabcpp_UgpA_UgpB_UgpC_UgpE[p]_B, no gene assigned.
- PhoE_g3pc[e]_cplx -> PhoE_g3pc[p]_cplx. G3PCtex_PhoE[e]_B, no gene assigned.
- PhoE_g3pc[p]_cplx_R -> PhoE_g3pc[e]_cplx_R. G3PCtex_PhoE[e]_F, no gene assigned.
- OmpF_g3pc[e]_cplx -> OmpF_g3pc[p]_cplx. G3PCtex_OmpF[e]_B, no gene assigned.
- OmpF_g3pc[p]_cplx_R -> OmpF_g3pc[e]_cplx_R. G3PCtex_OmpF[e]_F, no gene assigned.
- OmpN_g3pc[e]_cplx -> OmpN_g3pc[p]_cplx. G3PCtex_OmpN[e]_B, no gene assigned.
- OmpN_g3pc[p]_cplx_R -> OmpN_g3pc[e]_cplx_R. G3PCtex_OmpN[e]_F, no gene assigned.
- OmpC_g3pc[e]_cplx -> OmpC_g3pc[p]_cplx. G3PCtex_OmpC[e]_B, no gene assigned.
- OmpC_g3pc[p]_cplx_R -> OmpC_g3pc[e]_cplx_R. G3PCtex_OmpC[e]_F, no gene assigned.
- UgpA_UgpB_UgpC_UgpE_g3pe[p]_cplx -> UgpA_UgpB_UgpC_UgpE_g3pe_cplx. G3PEabcpp_UgpA_UgpB_UgpC_UgpE[p]_B, no gene assigned.
- PhoE_g3pe[e]_cplx -> PhoE_g3pe[p]_cplx. G3PEtex_PhoE[e]_B, no gene assigned.
- PhoE_g3pe[p]_cplx_R -> PhoE_g3pe[e]_cplx_R. G3PEtex_PhoE[e]_F, no gene assigned.
- OmpF_g3pe[e]_cplx -> OmpF_g3pe[p]_cplx. G3PEtex_OmpF[e]_B, no gene assigned.
- OmpF_g3pe[p]_cplx_R -> OmpF_g3pe[e]_cplx_R. G3PEtex_OmpF[e]_F, no gene assigned.
- OmpN_g3pe[e]_cplx -> OmpN_g3pe[p]_cplx. G3PEtex_OmpN[e]_B, no gene assigned.
- OmpN_g3pe[p]_cplx_R -> OmpN_g3pe[e]_cplx_R. G3PEtex_OmpN[e]_F, no gene assigned.
- OmpC_g3pe[e]_cplx -> OmpC_g3pe[p]_cplx. G3PEtex_OmpC[e]_B, no gene assigned.
- OmpC_g3pe[p]_cplx_R -> OmpC_g3pe[e]_cplx_R. G3PEtex_OmpC[e]_F, no gene assigned.
- UgpA_UgpB_UgpC_UgpE_g3pg[p]_cplx -> UgpA_UgpB_UgpC_UgpE_g3pg_cplx. G3PGabcpp_UgpA_UgpB_UgpC_UgpE[p]_B, no gene assigned.
- PhoE_g3pg[e]_cplx -> PhoE_g3pg[p]_cplx. G3PGtex_PhoE[e]_B, no gene assigned.
- PhoE_g3pg[p]_cplx_R -> PhoE_g3pg[e]_cplx_R. G3PGtex_PhoE[e]_F, no gene assigned.
- OmpF_g3pg[e]_cplx -> OmpF_g3pg[p]_cplx. G3PGtex_OmpF[e]_B, no gene assigned.
- OmpF_g3pg[p]_cplx_R -> OmpF_g3pg[e]_cplx_R. G3PGtex_OmpF[e]_F, no gene assigned.
- OmpN_g3pg[e]_cplx -> OmpN_g3pg[p]_cplx. G3PGtex_OmpN[e]_B, no gene assigned.
- OmpN_g3pg[p]_cplx_R -> OmpN_g3pg[e]_cplx_R. G3PGtex_OmpN[e]_F, no gene assigned.
- OmpC_g3pg[e]_cplx -> OmpC_g3pg[p]_cplx. G3PGtex_OmpC[e]_B, no gene assigned.
- OmpC_g3pg[p]_cplx_R -> OmpC_g3pg[e]_cplx_R. G3PGtex_OmpC[e]_F, no gene assigned.
- UgpA_UgpB_UgpC_UgpE_g3pi[p]_cplx -> UgpA_UgpB_UgpC_UgpE_g3pi_cplx. G3PIabcpp_UgpA_UgpB_UgpC_UgpE[p]_B, no gene assigned.
- PhoE_g3pi[e]_cplx -> PhoE_g3pi[p]_cplx. G3PItex_PhoE[e]_B, no gene assigned.
- PhoE_g3pi[p]_cplx_R -> PhoE_g3pi[e]_cplx_R. G3PItex_PhoE[e]_F, no gene assigned.
- OmpF_g3pi[e]_cplx -> OmpF_g3pi[p]_cplx. G3PItex_OmpF[e]_B, no gene assigned.
- OmpF_g3pi[p]_cplx_R -> OmpF_g3pi[e]_cplx_R. G3PItex_OmpF[e]_F, no gene assigned.
- OmpN_g3pi[e]_cplx -> OmpN_g3pi[p]_cplx. G3PItex_OmpN[e]_B, no gene assigned.
- OmpN_g3pi[p]_cplx_R -> OmpN_g3pi[e]_cplx_R. G3PItex_OmpN[e]_F, no gene assigned.
- OmpC_g3pi[e]_cplx -> OmpC_g3pi[p]_cplx. G3PItex_OmpC[e]_B, no gene assigned.
- OmpC_g3pi[p]_cplx_R -> OmpC_g3pi[e]_cplx_R. G3PItex_OmpC[e]_F, no gene assigned.
- UgpA_UgpB_UgpC_UgpE_g3ps[p]_cplx -> UgpA_UgpB_UgpC_UgpE_g3ps_cplx. G3PSabcpp_UgpA_UgpB_UgpC_UgpE[p]_B, no gene assigned.
- PhoE_g3ps[e]_cplx -> PhoE_g3ps[p]_cplx. G3PStex_PhoE[e]_B, no gene assigned.
- PhoE_g3ps[p]_cplx_R -> PhoE_g3ps[e]_cplx_R. G3PStex_PhoE[e]_F, no gene assigned.
- OmpF_g3ps[e]_cplx -> OmpF_g3ps[p]_cplx. G3PStex_OmpF[e]_B, no gene assigned.
- OmpF_g3ps[p]_cplx_R -> OmpF_g3ps[e]_cplx_R. G3PStex_OmpF[e]_F, no gene assigned.
- OmpN_g3ps[e]_cplx -> OmpN_g3ps[p]_cplx. G3PStex_OmpN[e]_B, no gene assigned.
- OmpN_g3ps[p]_cplx_R -> OmpN_g3ps[e]_cplx_R. G3PStex_OmpN[e]_F, no gene assigned.
- OmpC_g3ps[e]_cplx -> OmpC_g3ps[p]_cplx. G3PStex_OmpC[e]_B, no gene assigned.
- OmpC_g3ps[p]_cplx_R -> OmpC_g3ps[e]_cplx_R. G3PStex_OmpC[e]_F, no gene assigned.
- UhpT_g6p[p]_cplx -> UhpT_g6p_cplx. G6Pt6_2pp_UhpT[p]_B, no gene assigned.
- PhoE_g6p[e]_cplx -> PhoE_g6p[p]_cplx. G6Ptex_PhoE[e]_B, no gene assigned.
- PhoE_g6p[p]_cplx_R -> PhoE_g6p[e]_cplx_R. G6Ptex_PhoE[e]_F, no gene assigned.
- OmpF_g6p[e]_cplx -> OmpF_g6p[p]_cplx. G6Ptex_OmpF[e]_B, no gene assigned.
- OmpF_g6p[p]_cplx_R -> OmpF_g6p[e]_cplx_R. G6Ptex_OmpF[e]_F, no gene assigned.
- OmpN_g6p[e]_cplx -> OmpN_g6p[p]_cplx. G6Ptex_OmpN[e]_B, no gene assigned.
- OmpN_g6p[p]_cplx_R -> OmpN_g6p[e]_cplx_R. G6Ptex_OmpN[e]_F, no gene assigned.
- OmpC_g6p[e]_cplx -> OmpC_g6p[p]_cplx. G6Ptex_OmpC[e]_B, no gene assigned.
- OmpC_g6p[p]_cplx_R -> OmpC_g6p[e]_cplx_R. G6Ptex_OmpC[e]_F, no gene assigned.
- Agp_gal1p[p]_cplx -> Agp_gal[p]_cplx. GAL1PPpp_Agp[p]_B, no gene assigned.
- PhoE_gal1p[e]_cplx -> PhoE_gal1p[p]_cplx. GAL1Ptex_PhoE[e]_B, no gene assigned.
- PhoE_gal1p[p]_cplx_R -> PhoE_gal1p[e]_cplx_R. GAL1Ptex_PhoE[e]_F, no gene assigned.
- OmpF_gal1p[e]_cplx -> OmpF_gal1p[p]_cplx. GAL1Ptex_OmpF[e]_B, no gene assigned.
- OmpF_gal1p[p]_cplx_R -> OmpF_gal1p[e]_cplx_R. GAL1Ptex_OmpF[e]_F, no gene assigned.
- OmpN_gal1p[e]_cplx -> OmpN_gal1p[p]_cplx. GAL1Ptex_OmpN[e]_B, no gene assigned.
- OmpN_gal1p[p]_cplx_R -> OmpN_gal1p[e]_cplx_R. GAL1Ptex_OmpN[e]_F, no gene assigned.
- OmpC_gal1p[e]_cplx -> OmpC_gal1p[p]_cplx. GAL1Ptex_OmpC[e]_B, no gene assigned.
- OmpC_gal1p[p]_cplx_R -> OmpC_gal1p[e]_cplx_R. GAL1Ptex_OmpC[e]_F, no gene assigned.
- PhoE_gal-bD[e]_cplx -> PhoE_gal-bD[p]_cplx. GALBDtex_PhoE[e]_B, no gene assigned.
- PhoE_gal-bD[p]_cplx_R -> PhoE_gal-bD[e]_cplx_R. GALBDtex_PhoE[e]_F, no gene assigned.
- OmpF_gal-bD[e]_cplx -> OmpF_gal-bD[p]_cplx. GALBDtex_OmpF[e]_B, no gene assigned.
- OmpF_gal-bD[p]_cplx_R -> OmpF_gal-bD[e]_cplx_R. GALBDtex_OmpF[e]_F, no gene assigned.
- OmpN_gal-bD[e]_cplx -> OmpN_gal-bD[p]_cplx. GALBDtex_OmpN[e]_B, no gene assigned.
- OmpN_gal-bD[p]_cplx_R -> OmpN_gal-bD[e]_cplx_R. GALBDtex_OmpN[e]_F, no gene assigned.
- OmpC_gal-bD[e]_cplx -> OmpC_gal-bD[p]_cplx. GALBDtex_OmpC[e]_B, no gene assigned.
- OmpC_gal-bD[p]_cplx_R -> OmpC_gal-bD[e]_cplx_R. GALBDtex_OmpC[e]_F, no gene assigned.
- YjiZ_galctn-L[p]_cplx -> YjiZ_galctn-L_cplx. GALCTNLt2pp_YjiZ[p]_B, no gene assigned.
- OmpC_galctn-L[e]_cplx -> OmpC_galctn-L[p]_cplx. GALCTNLtex_OmpC[e]_B, no gene assigned.
- OmpC_galctn-L[p]_cplx_R -> OmpC_galctn-L[e]_cplx_R. GALCTNLtex_OmpC[e]_F, no gene assigned.
- OmpN_galctn-L[e]_cplx -> OmpN_galctn-L[p]_cplx. GALCTNLtex_OmpN[e]_B, no gene assigned.
- OmpN_galctn-L[p]_cplx_R -> OmpN_galctn-L[e]_cplx_R. GALCTNLtex_OmpN[e]_F, no gene assigned.
- OmpF_galctn-L[e]_cplx -> OmpF_galctn-L[p]_cplx. GALCTNLtex_OmpF[e]_B, no gene assigned.
- OmpF_galctn-L[p]_cplx_R -> OmpF_galctn-L[e]_cplx_R. GALCTNLtex_OmpF[e]_F, no gene assigned.
- PhoE_galctn-L[e]_cplx -> PhoE_galctn-L[p]_cplx. GALCTNLtex_PhoE[e]_B, no gene assigned.
- PhoE_galctn-L[p]_cplx_R -> PhoE_galctn-L[e]_cplx_R. GALCTNLtex_PhoE[e]_F, no gene assigned.
- DgoT_galctn-D[p]_cplx -> DgoT_galctn-D_cplx. GALCTNt2pp_DgoT[p]_B, no gene assigned.
- PhoE_galctn-D[e]_cplx -> PhoE_galctn-D[p]_cplx. GALCTNtex_PhoE[e]_B, no gene assigned.
- PhoE_galctn-D[p]_cplx_R -> PhoE_galctn-D[e]_cplx_R. GALCTNtex_PhoE[e]_F, no gene assigned.
- OmpF_galctn-D[e]_cplx -> OmpF_galctn-D[p]_cplx. GALCTNtex_OmpF[e]_B, no gene assigned.
- OmpF_galctn-D[p]_cplx_R -> OmpF_galctn-D[e]_cplx_R. GALCTNtex_OmpF[e]_F, no gene assigned.
- OmpN_galctn-D[e]_cplx -> OmpN_galctn-D[p]_cplx. GALCTNtex_OmpN[e]_B, no gene assigned.
- OmpN_galctn-D[p]_cplx_R -> OmpN_galctn-D[e]_cplx_R. GALCTNtex_OmpN[e]_F, no gene assigned.
- OmpC_galctn-D[e]_cplx -> OmpC_galctn-D[p]_cplx. GALCTNtex_OmpC[e]_B, no gene assigned.
- OmpC_galctn-D[p]_cplx_R -> OmpC_galctn-D[e]_cplx_R. GALCTNtex_OmpC[e]_F, no gene assigned.
- GarP_galct-D[p]_cplx -> GarP_galct-D_cplx. GALCTt2rpp_GarP[p]_B, no gene assigned.
- GarP_galct-D_cplx_R -> GarP_galct-D[p]_cplx_R. GALCTt2rpp_GarP[p]_F, no gene assigned.
- GudP_galct-D[p]_cplx -> GudP_galct-D_cplx. GALCTt2rpp_GudP[p]_B, no gene assigned.
- GudP_galct-D_cplx_R -> GudP_galct-D[p]_cplx_R. GALCTt2rpp_GudP[p]_F, no gene assigned.
- PhoE_galct-D[e]_cplx -> PhoE_galct-D[p]_cplx. GALCTtex_PhoE[e]_B, no gene assigned.
- PhoE_galct-D[p]_cplx_R -> PhoE_galct-D[e]_cplx_R. GALCTtex_PhoE[e]_F, no gene assigned.
- OmpF_galct-D[e]_cplx -> OmpF_galct-D[p]_cplx. GALCTtex_OmpF[e]_B, no gene assigned.
- OmpF_galct-D[p]_cplx_R -> OmpF_galct-D[e]_cplx_R. GALCTtex_OmpF[e]_F, no gene assigned.
- OmpN_galct-D[e]_cplx -> OmpN_galct-D[p]_cplx. GALCTtex_OmpN[e]_B, no gene assigned.
- OmpN_galct-D[p]_cplx_R -> OmpN_galct-D[e]_cplx_R. GALCTtex_OmpN[e]_F, no gene assigned.
- OmpC_galct-D[e]_cplx -> OmpC_galct-D[p]_cplx. GALCTtex_OmpC[e]_B, no gene assigned.
- OmpC_galct-D[p]_cplx_R -> OmpC_galct-D[e]_cplx_R. GALCTtex_OmpC[e]_F, no gene assigned.
- GalM_gal-bD[p]_cplx -> GalM_gal[p]_cplx. GALM2pp_GalM[p]_B, no gene assigned.
- GatA_mono + GatB_mono + GatC_mono + PtsH_mono + PtsI_mono -> GatA_GatB_GatC_PtsH_PtsI_cplx. GatA_GatB_GatC_PtsH_PtsI_cplx_FORM, no gene assigned.
- GatA_GatB_GatC_PtsH_PtsI_galt[p]_cplx -> GatA_GatB_GatC_PtsH_PtsI_galt1p_cplx. GALTptspp_GatA_GatB_GatC_PtsH_PtsI[p]_B, no gene assigned.
- PhoE_galt[e]_cplx -> PhoE_galt[p]_cplx. GALTtex_PhoE[e]_B, no gene assigned.
- PhoE_galt[p]_cplx_R -> PhoE_galt[e]_cplx_R. GALTtex_PhoE[e]_F, no gene assigned.
- OmpF_galt[e]_cplx -> OmpF_galt[p]_cplx. GALTtex_OmpF[e]_B, no gene assigned.
- OmpF_galt[p]_cplx_R -> OmpF_galt[e]_cplx_R. GALTtex_OmpF[e]_F, no gene assigned.
- OmpN_galt[e]_cplx -> OmpN_galt[p]_cplx. GALTtex_OmpN[e]_B, no gene assigned.
- OmpN_galt[p]_cplx_R -> OmpN_galt[e]_cplx_R. GALTtex_OmpN[e]_F, no gene assigned.
- OmpC_galt[e]_cplx -> OmpC_galt[p]_cplx. GALTtex_OmpC[e]_B, no gene assigned.
- OmpC_galt[p]_cplx_R -> OmpC_galt[e]_cplx_R. GALTtex_OmpC[e]_F, no gene assigned.
- ExuT_galur[p]_cplx -> ExuT_galur_cplx. GALURt2rpp_ExuT[p]_B, no gene assigned.
- ExuT_galur_cplx_R -> ExuT_galur[p]_cplx_R. GALURt2rpp_ExuT[p]_F, no gene assigned.
- PhoE_galur[e]_cplx -> PhoE_galur[p]_cplx. GALURtex_PhoE[e]_B, no gene assigned.
- PhoE_galur[p]_cplx_R -> PhoE_galur[e]_cplx_R. GALURtex_PhoE[e]_F, no gene assigned.
- OmpF_galur[e]_cplx -> OmpF_galur[p]_cplx. GALURtex_OmpF[e]_B, no gene assigned.
- OmpF_galur[p]_cplx_R -> OmpF_galur[e]_cplx_R. GALURtex_OmpF[e]_F, no gene assigned.
- OmpN_galur[e]_cplx -> OmpN_galur[p]_cplx. GALURtex_OmpN[e]_B, no gene assigned.
- OmpN_galur[p]_cplx_R -> OmpN_galur[e]_cplx_R. GALURtex_OmpN[e]_F, no gene assigned.
- OmpC_galur[e]_cplx -> OmpC_galur[p]_cplx. GALURtex_OmpC[e]_B, no gene assigned.
- OmpC_galur[p]_cplx_R -> OmpC_galur[e]_cplx_R. GALURtex_OmpC[e]_F, no gene assigned.
- MglA_MglB_MglC_gal[p]_cplx -> MglA_MglB_MglC_gal_cplx. GALabcpp_MglA_MglB_MglC[p]_B, no gene assigned.
- GalP_gal[p]_cplx -> GalP_gal_cplx. GALt2pp_GalP[p]_B, no gene assigned.
- PhoE_gal[e]_cplx -> PhoE_gal[p]_cplx. GALtex_PhoE[e]_B, no gene assigned.
- PhoE_gal[p]_cplx_R -> PhoE_gal[e]_cplx_R. GALtex_PhoE[e]_F, no gene assigned.
- OmpF_gal[e]_cplx -> OmpF_gal[p]_cplx. GALtex_OmpF[e]_B, no gene assigned.
- OmpF_gal[p]_cplx_R -> OmpF_gal[e]_cplx_R. GALtex_OmpF[e]_F, no gene assigned.
- OmpN_gal[e]_cplx -> OmpN_gal[p]_cplx. GALtex_OmpN[e]_B, no gene assigned.
- OmpN_gal[p]_cplx_R -> OmpN_gal[e]_cplx_R. GALtex_OmpN[e]_F, no gene assigned.
- OmpC_gal[e]_cplx -> OmpC_gal[p]_cplx. GALtex_OmpC[e]_B, no gene assigned.
- OmpC_gal[p]_cplx_R -> OmpC_gal[e]_cplx_R. GALtex_OmpC[e]_F, no gene assigned.
- UhpT_gam6p[p]_cplx -> UhpT_gam6p_cplx. GAM6Pt6_2pp_UhpT[p]_B, no gene assigned.
- PhoE_gam6p[e]_cplx -> PhoE_gam6p[p]_cplx. GAMAN6Ptex_PhoE[e]_B, no gene assigned.
- PhoE_gam6p[p]_cplx_R -> PhoE_gam6p[e]_cplx_R. GAMAN6Ptex_PhoE[e]_F, no gene assigned.
- OmpF_gam6p[e]_cplx -> OmpF_gam6p[p]_cplx. GAMAN6Ptex_OmpF[e]_B, no gene assigned.
- OmpF_gam6p[p]_cplx_R -> OmpF_gam6p[e]_cplx_R. GAMAN6Ptex_OmpF[e]_F, no gene assigned.
- OmpN_gam6p[e]_cplx -> OmpN_gam6p[p]_cplx. GAMAN6Ptex_OmpN[e]_B, no gene assigned.
- OmpN_gam6p[p]_cplx_R -> OmpN_gam6p[e]_cplx_R. GAMAN6Ptex_OmpN[e]_F, no gene assigned.
- OmpC_gam6p[e]_cplx -> OmpC_gam6p[p]_cplx. GAMAN6Ptex_OmpC[e]_B, no gene assigned.
- OmpC_gam6p[p]_cplx_R -> OmpC_gam6p[e]_cplx_R. GAMAN6Ptex_OmpC[e]_F, no gene assigned.
- ManX_ManY_ManZ_PtsH_PtsI_gam[p]_cplx -> ManX_ManY_ManZ_PtsH_PtsI_gam6p_cplx. GAMptspp_ManX_ManY_ManZ_PtsH_PtsI[p]_B, no gene assigned.
- PhoE_gam[e]_cplx -> PhoE_gam[p]_cplx. GAMtex_PhoE[e]_B, no gene assigned.
- PhoE_gam[p]_cplx_R -> PhoE_gam[e]_cplx_R. GAMtex_PhoE[e]_F, no gene assigned.
- OmpF_gam[e]_cplx -> OmpF_gam[p]_cplx. GAMtex_OmpF[e]_B, no gene assigned.
- OmpF_gam[p]_cplx_R -> OmpF_gam[e]_cplx_R. GAMtex_OmpF[e]_F, no gene assigned.
- OmpN_gam[e]_cplx -> OmpN_gam[p]_cplx. GAMtex_OmpN[e]_B, no gene assigned.
- OmpN_gam[p]_cplx_R -> OmpN_gam[e]_cplx_R. GAMtex_OmpN[e]_F, no gene assigned.
- OmpC_gam[e]_cplx -> OmpC_gam[p]_cplx. GAMtex_OmpC[e]_B, no gene assigned.
- OmpC_gam[p]_cplx_R -> OmpC_gam[e]_cplx_R. GAMtex_OmpC[e]_F, no gene assigned.
- PhoE_gbbtn[e]_cplx -> PhoE_gbbtn[p]_cplx. GBBTNtex_PhoE[e]_B, no gene assigned.
- PhoE_gbbtn[p]_cplx_R -> PhoE_gbbtn[e]_cplx_R. GBBTNtex_PhoE[e]_F, no gene assigned.
- OmpF_gbbtn[e]_cplx -> OmpF_gbbtn[p]_cplx. GBBTNtex_OmpF[e]_B, no gene assigned.
- OmpF_gbbtn[p]_cplx_R -> OmpF_gbbtn[e]_cplx_R. GBBTNtex_OmpF[e]_F, no gene assigned.
- OmpN_gbbtn[e]_cplx -> OmpN_gbbtn[p]_cplx. GBBTNtex_OmpN[e]_B, no gene assigned.
- OmpN_gbbtn[p]_cplx_R -> OmpN_gbbtn[e]_cplx_R. GBBTNtex_OmpN[e]_F, no gene assigned.
- OmpC_gbbtn[e]_cplx -> OmpC_gbbtn[p]_cplx. GBBTNtex_OmpC[e]_B, no gene assigned.
- OmpC_gbbtn[p]_cplx_R -> OmpC_gbbtn[e]_cplx_R. GBBTNtex_OmpC[e]_F, no gene assigned.
- PhoE_gdp[e]_cplx -> PhoE_gdp[p]_cplx. GDPtex_PhoE[e]_B, no gene assigned.
- PhoE_gdp[p]_cplx_R -> PhoE_gdp[e]_cplx_R. GDPtex_PhoE[e]_F, no gene assigned.
- OmpN_gdp[e]_cplx -> OmpN_gdp[p]_cplx. GDPtex_OmpN[e]_B, no gene assigned.
- OmpN_gdp[p]_cplx_R -> OmpN_gdp[e]_cplx_R. GDPtex_OmpN[e]_F, no gene assigned.
- OmpC_gdp[e]_cplx -> OmpC_gdp[p]_cplx. GDPtex_OmpC[e]_B, no gene assigned.
- OmpC_gdp[p]_cplx_R -> OmpC_gdp[e]_cplx_R. GDPtex_OmpC[e]_F, no gene assigned.
- OmpF_gdp[e]_cplx -> OmpF_gdp[p]_cplx. GDPtex_OmpF[e]_B, no gene assigned.
- OmpF_gdp[p]_cplx_R -> OmpF_gdp[e]_cplx_R. GDPtex_OmpF[e]_F, no gene assigned.
- YliI_glc-D[p]_cplx -> YliI_glcn[p]_cplx. GLCDpp_YliI[p]_B, no gene assigned.
- Gcd_glc-D[p]_cplx -> Gcd_glcn[p]_cplx. GLCDpp_Gcd[p]_B, no gene assigned.
- GntP_glcn[p]_cplx -> GntP_glcn_cplx. GLCNt2rpp_GntP[p]_B, no gene assigned.
- GntP_glcn_cplx_R -> GntP_glcn[p]_cplx_R. GLCNt2rpp_GntP[p]_F, no gene assigned.
- GntU_glcn[p]_cplx -> GntU_glcn_cplx. GLCNt2rpp_GntU[p]_B, no gene assigned.
- GntU_glcn_cplx_R -> GntU_glcn[p]_cplx_R. GLCNt2rpp_GntU[p]_F, no gene assigned.
- GntT_glcn[p]_cplx -> GntT_glcn_cplx. GLCNt2rpp_GntT[p]_B, no gene assigned.
- GntT_glcn_cplx_R -> GntT_glcn[p]_cplx_R. GLCNt2rpp_GntT[p]_F, no gene assigned.
- IdnT_glcn[p]_cplx -> IdnT_glcn_cplx. GLCNt2rpp_IdnT[p]_B, no gene assigned.
- IdnT_glcn_cplx_R -> IdnT_glcn[p]_cplx_R. GLCNt2rpp_IdnT[p]_F, no gene assigned.
- PhoE_glcn[e]_cplx -> PhoE_glcn[p]_cplx. GLCNtex_PhoE[e]_B, no gene assigned.
- PhoE_glcn[p]_cplx_R -> PhoE_glcn[e]_cplx_R. GLCNtex_PhoE[e]_F, no gene assigned.
- OmpF_glcn[e]_cplx -> OmpF_glcn[p]_cplx. GLCNtex_OmpF[e]_B, no gene assigned.
- OmpF_glcn[p]_cplx_R -> OmpF_glcn[e]_cplx_R. GLCNtex_OmpF[e]_F, no gene assigned.
- OmpN_glcn[e]_cplx -> OmpN_glcn[p]_cplx. GLCNtex_OmpN[e]_B, no gene assigned.
- OmpN_glcn[p]_cplx_R -> OmpN_glcn[e]_cplx_R. GLCNtex_OmpN[e]_F, no gene assigned.
- OmpC_glcn[e]_cplx -> OmpC_glcn[p]_cplx. GLCNtex_OmpC[e]_B, no gene assigned.
- OmpC_glcn[p]_cplx_R -> OmpC_glcn[e]_cplx_R. GLCNtex_OmpC[e]_F, no gene assigned.
- GarP_glcr[p]_cplx -> GarP_glcr_cplx. GLCRt2rpp_GarP[p]_B, no gene assigned.
- GarP_glcr_cplx_R -> GarP_glcr[p]_cplx_R. GLCRt2rpp_GarP[p]_F, no gene assigned.
- GudP_glcr[p]_cplx -> GudP_glcr_cplx. GLCRt2rpp_GudP[p]_B, no gene assigned.
- GudP_glcr_cplx_R -> GudP_glcr[p]_cplx_R. GLCRt2rpp_GudP[p]_F, no gene assigned.
- PhoE_glcr[e]_cplx -> PhoE_glcr[p]_cplx. GLCRtex_PhoE[e]_B, no gene assigned.
- PhoE_glcr[p]_cplx_R -> PhoE_glcr[e]_cplx_R. GLCRtex_PhoE[e]_F, no gene assigned.
- OmpF_glcr[e]_cplx -> OmpF_glcr[p]_cplx. GLCRtex_OmpF[e]_B, no gene assigned.
- OmpF_glcr[p]_cplx_R -> OmpF_glcr[e]_cplx_R. GLCRtex_OmpF[e]_F, no gene assigned.
- OmpN_glcr[e]_cplx -> OmpN_glcr[p]_cplx. GLCRtex_OmpN[e]_B, no gene assigned.
- OmpN_glcr[p]_cplx_R -> OmpN_glcr[e]_cplx_R. GLCRtex_OmpN[e]_F, no gene assigned.
- OmpC_glcr[e]_cplx -> OmpC_glcr[p]_cplx. GLCRtex_OmpC[e]_B, no gene assigned.
- OmpC_glcr[p]_cplx_R -> OmpC_glcr[e]_cplx_R. GLCRtex_OmpC[e]_F, no gene assigned.
- PhoE_glcur1p[e]_cplx -> PhoE_glcur1p[p]_cplx. GLCUR1Ptex_PhoE[e]_B, no gene assigned.
- PhoE_glcur1p[p]_cplx_R -> PhoE_glcur1p[e]_cplx_R. GLCUR1Ptex_PhoE[e]_F, no gene assigned.
- OmpF_glcur1p[e]_cplx -> OmpF_glcur1p[p]_cplx. GLCUR1Ptex_OmpF[e]_B, no gene assigned.
- OmpF_glcur1p[p]_cplx_R -> OmpF_glcur1p[e]_cplx_R. GLCUR1Ptex_OmpF[e]_F, no gene assigned.
- OmpN_glcur1p[e]_cplx -> OmpN_glcur1p[p]_cplx. GLCUR1Ptex_OmpN[e]_B, no gene assigned.
- OmpN_glcur1p[p]_cplx_R -> OmpN_glcur1p[e]_cplx_R. GLCUR1Ptex_OmpN[e]_F, no gene assigned.
- OmpC_glcur1p[e]_cplx -> OmpC_glcur1p[p]_cplx. GLCUR1Ptex_OmpC[e]_B, no gene assigned.
- OmpC_glcur1p[p]_cplx_R -> OmpC_glcur1p[e]_cplx_R. GLCUR1Ptex_OmpC[e]_F, no gene assigned.
- KdgT_glcur[p]_cplx -> KdgT_glcur_cplx. GLCURt2rpp_KdgT[p]_B, no gene assigned.
- KdgT_glcur_cplx_R -> KdgT_glcur[p]_cplx_R. GLCURt2rpp_KdgT[p]_F, no gene assigned.
- ExuT_glcur[p]_cplx -> ExuT_glcur_cplx. GLCURt2rpp_ExuT[p]_B, no gene assigned.
- ExuT_glcur_cplx_R -> ExuT_glcur[p]_cplx_R. GLCURt2rpp_ExuT[p]_F, no gene assigned.
- PhoE_glcur[e]_cplx -> PhoE_glcur[p]_cplx. GLCURtex_PhoE[e]_B, no gene assigned.
- PhoE_glcur[p]_cplx_R -> PhoE_glcur[e]_cplx_R. GLCURtex_PhoE[e]_F, no gene assigned.
- OmpF_glcur[e]_cplx -> OmpF_glcur[p]_cplx. GLCURtex_OmpF[e]_B, no gene assigned.
- OmpF_glcur[p]_cplx_R -> OmpF_glcur[e]_cplx_R. GLCURtex_OmpF[e]_F, no gene assigned.
- OmpN_glcur[e]_cplx -> OmpN_glcur[p]_cplx. GLCURtex_OmpN[e]_B, no gene assigned.
- OmpN_glcur[p]_cplx_R -> OmpN_glcur[e]_cplx_R. GLCURtex_OmpN[e]_F, no gene assigned.
- OmpC_glcur[e]_cplx -> OmpC_glcur[p]_cplx. GLCURtex_OmpC[e]_B, no gene assigned.
- OmpC_glcur[p]_cplx_R -> OmpC_glcur[e]_cplx_R. GLCURtex_OmpC[e]_F, no gene assigned.
- MglA_MglB_MglC_glc-D[p]_cplx -> MglA_MglB_MglC_glc-D_cplx. GLCabcpp_MglA_MglB_MglC[p]_B, no gene assigned.
- Crr_PtsG_PtsH_PtsI_glc-D[p]_cplx -> Crr_PtsG_PtsH_PtsI_g6p_cplx. GLCptspp_Crr_PtsG_PtsH_PtsI[p]_B, no gene assigned.
- ManX_ManY_ManZ_PtsH_PtsI_glc-D[p]_cplx -> ManX_ManY_ManZ_PtsH_PtsI_g6p_cplx. GLCptspp_ManX_ManY_ManZ_PtsH_PtsI[p]_B, no gene assigned.
- Crr_MalX_PtsH_PtsI_glc-D[p]_cplx -> Crr_MalX_PtsH_PtsI_g6p_cplx. GLCptspp_Crr_MalX_PtsH_PtsI[p]_B, no gene assigned.
- GalP_glc-D[p]_cplx -> GalP_glc-D_cplx. GLCt2pp_GalP[p]_B, no gene assigned.
- PhoE_glc-D[e]_cplx -> PhoE_glc-D[p]_cplx. GLCtex_PhoE[e]_B, no gene assigned.
- PhoE_glc-D[p]_cplx_R -> PhoE_glc-D[e]_cplx_R. GLCtex_PhoE[e]_F, no gene assigned.
- OmpF_glc-D[e]_cplx -> OmpF_glc-D[p]_cplx. GLCtex_OmpF[e]_B, no gene assigned.
- OmpF_glc-D[p]_cplx_R -> OmpF_glc-D[e]_cplx_R. GLCtex_OmpF[e]_F, no gene assigned.
- OmpN_glc-D[e]_cplx -> OmpN_glc-D[p]_cplx. GLCtex_OmpN[e]_B, no gene assigned.
- OmpN_glc-D[p]_cplx_R -> OmpN_glc-D[e]_cplx_R. GLCtex_OmpN[e]_F, no gene assigned.
- OmpC_glc-D[e]_cplx -> OmpC_glc-D[p]_cplx. GLCtex_OmpC[e]_B, no gene assigned.
- OmpC_glc-D[p]_cplx_R -> OmpC_glc-D[e]_cplx_R. GLCtex_OmpC[e]_F, no gene assigned.
- LamB_glc-D[e]_cplx -> LamB_glc-D[p]_cplx. GLCtexi_LamB[e]_B, no gene assigned.
- GlnH_mono + GlnP_mono + GlnQ_mono -> GlnH_GlnP_GlnQ_cplx. GlnH_GlnP_GlnQ_cplx_FORM, no gene assigned.
- GlnH_GlnP_GlnQ_gln-L[p]_cplx -> GlnH_GlnP_GlnQ_gln-L_cplx. GLNabcpp_GlnH_GlnP_GlnQ[p]_B, no gene assigned.
- OmpF_gln-L[e]_cplx -> OmpF_gln-L[p]_cplx. GLNtex_OmpF[e]_B, no gene assigned.
- OmpF_gln-L[p]_cplx_R -> OmpF_gln-L[e]_cplx_R. GLNtex_OmpF[e]_F, no gene assigned.
- OmpN_gln-L[e]_cplx -> OmpN_gln-L[p]_cplx. GLNtex_OmpN[e]_B, no gene assigned.
- OmpN_gln-L[p]_cplx_R -> OmpN_gln-L[e]_cplx_R. GLNtex_OmpN[e]_F, no gene assigned.
- OmpC_gln-L[e]_cplx -> OmpC_gln-L[p]_cplx. GLNtex_OmpC[e]_B, no gene assigned.
- OmpC_gln-L[p]_cplx_R -> OmpC_gln-L[e]_cplx_R. GLNtex_OmpC[e]_F, no gene assigned.
- PhoE_gln-L[e]_cplx -> PhoE_gln-L[p]_cplx. GLNtex_PhoE[e]_B, no gene assigned.
- PhoE_gln-L[p]_cplx_R -> PhoE_gln-L[e]_cplx_R. GLNtex_PhoE[e]_F, no gene assigned.
- GadC_4abut_cplx -> GadC_4abut[p]_cplx. GLUABUTt7pp_GadC_B, no gene assigned.
- GadC_4abut[p]_cplx_R -> GadC_4abut_cplx_R. GLUABUTt7pp_GadC_F, no gene assigned.
- GadC_mono_inact -> GadC_mono + DM_GadC_mono_ProtM_min_slack + DM_GadC_mono_ProtM_max_slack. GadC_DREC, no gene assigned.
- GadC_mono + DM_GadC_mono_ProtM_min_slack + 100000 DM_GadC_mono_ProtM_max_slack ->. DM_GadC_mono, no gene assigned.
- AnsB_gln-L[p]_cplx -> AnsB_glu-L[p]_cplx. GLUNpp_AnsB[p]_B, no gene assigned.
- GltI_mono + GltJ_mono + GltK_mono + GltL_mono -> GltI_GltJ_GltK_GltL_cplx. GltI_GltJ_GltK_GltL_cplx_FORM, no gene assigned.
- GltI_GltJ_GltK_GltL_glu-L[p]_cplx -> GltI_GltJ_GltK_GltL_glu-L_cplx. GLUabcpp_GltI_GltJ_GltK_GltL[p]_B, no gene assigned.
- GltP_glu-L[p]_cplx -> GltP_glu-L_cplx. GLUt2rpp_GltP[p]_B, no gene assigned.
- GltP_glu-L_cplx_R -> GltP_glu-L[p]_cplx_R. GLUt2rpp_GltP[p]_F, no gene assigned.
- GltS_glu-L[p]_cplx -> GltS_na1_cplx. GLUt4pp_GltS[p]_B, no gene assigned.
- PhoE_glu-L[e]_cplx -> PhoE_glu-L[p]_cplx. GLUtex_PhoE[e]_B, no gene assigned.
- PhoE_glu-L[p]_cplx_R -> PhoE_glu-L[e]_cplx_R. GLUtex_PhoE[e]_F, no gene assigned.
- OmpF_glu-L[e]_cplx -> OmpF_glu-L[p]_cplx. GLUtex_OmpF[e]_B, no gene assigned.
- OmpF_glu-L[p]_cplx_R -> OmpF_glu-L[e]_cplx_R. GLUtex_OmpF[e]_F, no gene assigned.
- OmpN_glu-L[e]_cplx -> OmpN_glu-L[p]_cplx. GLUtex_OmpN[e]_B, no gene assigned.
- OmpN_glu-L[p]_cplx_R -> OmpN_glu-L[e]_cplx_R. GLUtex_OmpN[e]_F, no gene assigned.
- OmpC_glu-L[e]_cplx -> OmpC_glu-L[p]_cplx. GLUtex_OmpC[e]_B, no gene assigned.
- OmpC_glu-L[p]_cplx_R -> OmpC_glu-L[e]_cplx_R. GLUtex_OmpC[e]_F, no gene assigned.
- PhoE_glyald[e]_cplx -> PhoE_glyald[p]_cplx. GLYALDtex_PhoE[e]_B, no gene assigned.
- PhoE_glyald[p]_cplx_R -> PhoE_glyald[e]_cplx_R. GLYALDtex_PhoE[e]_F, no gene assigned.
- OmpF_glyald[e]_cplx -> OmpF_glyald[p]_cplx. GLYALDtex_OmpF[e]_B, no gene assigned.
- OmpF_glyald[p]_cplx_R -> OmpF_glyald[e]_cplx_R. GLYALDtex_OmpF[e]_F, no gene assigned.
- OmpN_glyald[e]_cplx -> OmpN_glyald[p]_cplx. GLYALDtex_OmpN[e]_B, no gene assigned.
- OmpN_glyald[p]_cplx_R -> OmpN_glyald[e]_cplx_R. GLYALDtex_OmpN[e]_F, no gene assigned.
- OmpC_glyald[e]_cplx -> OmpC_glyald[p]_cplx. GLYALDtex_OmpC[e]_B, no gene assigned.
- OmpC_glyald[p]_cplx_R -> OmpC_glyald[e]_cplx_R. GLYALDtex_OmpC[e]_F, no gene assigned.
- GlpF_glyald[p]_cplx -> GlpF_glyald_cplx. GLYALDtpp_GlpF[p]_B, no gene assigned.
- GlpF_glyald_cplx_R -> GlpF_glyald[p]_cplx_R. GLYALDtpp_GlpF[p]_F, no gene assigned.
- YehW_mono + YehX_mono + YehY_mono + YehZ_mono -> YehW_YehX_YehY_YehZ_cplx. YehW_YehX_YehY_YehZ_cplx_FORM, no gene assigned.
- YehW_YehX_YehY_YehZ_glyb[p]_cplx -> YehW_YehX_YehY_YehZ_glyb_cplx. GLYBabcpp_YehW_YehX_YehY_YehZ[p]_B, no gene assigned.
- YeaV_glyb[p]_cplx -> YeaV_glyb_cplx. GLYBt2pp_YeaV[p]_B, no gene assigned.
- PhoE_glyb[e]_cplx -> PhoE_glyb[p]_cplx. GLYBtex_PhoE[e]_B, no gene assigned.
- PhoE_glyb[p]_cplx_R -> PhoE_glyb[e]_cplx_R. GLYBtex_PhoE[e]_F, no gene assigned.
- OmpF_glyb[e]_cplx -> OmpF_glyb[p]_cplx. GLYBtex_OmpF[e]_B, no gene assigned.
- OmpF_glyb[p]_cplx_R -> OmpF_glyb[e]_cplx_R. GLYBtex_OmpF[e]_F, no gene assigned.
- OmpN_glyb[e]_cplx -> OmpN_glyb[p]_cplx. GLYBtex_OmpN[e]_B, no gene assigned.
- OmpN_glyb[p]_cplx_R -> OmpN_glyb[e]_cplx_R. GLYBtex_OmpN[e]_F, no gene assigned.
- OmpC_glyb[e]_cplx -> OmpC_glyb[p]_cplx. GLYBtex_OmpC[e]_B, no gene assigned.
- OmpC_glyb[p]_cplx_R -> OmpC_glyb[e]_cplx_R. GLYBtex_OmpC[e]_F, no gene assigned.
- PhoE_glyc2p[e]_cplx -> PhoE_glyc2p[p]_cplx. GLYC2Ptex_PhoE[e]_B, no gene assigned.
- PhoE_glyc2p[p]_cplx_R -> PhoE_glyc2p[e]_cplx_R. GLYC2Ptex_PhoE[e]_F, no gene assigned.
- OmpF_glyc2p[e]_cplx -> OmpF_glyc2p[p]_cplx. GLYC2Ptex_OmpF[e]_B, no gene assigned.
- OmpF_glyc2p[p]_cplx_R -> OmpF_glyc2p[e]_cplx_R. GLYC2Ptex_OmpF[e]_F, no gene assigned.
- OmpN_glyc2p[e]_cplx -> OmpN_glyc2p[p]_cplx. GLYC2Ptex_OmpN[e]_B, no gene assigned.
- OmpN_glyc2p[p]_cplx_R -> OmpN_glyc2p[e]_cplx_R. GLYC2Ptex_OmpN[e]_F, no gene assigned.
- OmpC_glyc2p[e]_cplx -> OmpC_glyc2p[p]_cplx. GLYC2Ptex_OmpC[e]_B, no gene assigned.
- OmpC_glyc2p[p]_cplx_R -> OmpC_glyc2p[e]_cplx_R. GLYC2Ptex_OmpC[e]_F, no gene assigned.
- UgpA_mono + UgpB_mono + UgpC_mono + UgpE_mono -> UgpA_UgpB_UgpC_UgpE_cplx. UgpA_UgpB_UgpC_UgpE_cplx_FORM, no gene assigned.
- UgpA_UgpB_UgpC_UgpE_glyc3p[p]_cplx -> UgpA_UgpB_UgpC_UgpE_glyc3p_cplx. GLYC3Pabcpp_UgpA_UgpB_UgpC_UgpE[p]_B, no gene assigned.
- GlpT_glyc3p[p]_cplx -> GlpT_glyc3p_cplx. GLYC3Pt6pp_GlpT[p]_B, no gene assigned.
- PhoE_glyc3p[e]_cplx -> PhoE_glyc3p[p]_cplx. GLYC3Ptex_PhoE[e]_B, no gene assigned.
- PhoE_glyc3p[p]_cplx_R -> PhoE_glyc3p[e]_cplx_R. GLYC3Ptex_PhoE[e]_F, no gene assigned.
- OmpF_glyc3p[e]_cplx -> OmpF_glyc3p[p]_cplx. GLYC3Ptex_OmpF[e]_B, no gene assigned.
- OmpF_glyc3p[p]_cplx_R -> OmpF_glyc3p[e]_cplx_R. GLYC3Ptex_OmpF[e]_F, no gene assigned.
- OmpN_glyc3p[e]_cplx -> OmpN_glyc3p[p]_cplx. GLYC3Ptex_OmpN[e]_B, no gene assigned.
- OmpN_glyc3p[p]_cplx_R -> OmpN_glyc3p[e]_cplx_R. GLYC3Ptex_OmpN[e]_F, no gene assigned.
- OmpC_glyc3p[e]_cplx -> OmpC_glyc3p[p]_cplx. GLYC3Ptex_OmpC[e]_B, no gene assigned.
- OmpC_glyc3p[p]_cplx_R -> OmpC_glyc3p[e]_cplx_R. GLYC3Ptex_OmpC[e]_F, no gene assigned.
- GarP_glyc-R[p]_cplx -> GarP_glyc-R_cplx. GLYCAt2rpp_GarP[p]_B, no gene assigned.
- GarP_glyc-R_cplx_R -> GarP_glyc-R[p]_cplx_R. GLYCAt2rpp_GarP[p]_F, no gene assigned.
- GudP_glyc-R[p]_cplx -> GudP_glyc-R_cplx. GLYCAt2rpp_GudP[p]_B, no gene assigned.
- GudP_glyc-R_cplx_R -> GudP_glyc-R[p]_cplx_R. GLYCAt2rpp_GudP[p]_F, no gene assigned.
- PhoE_glyc-R[e]_cplx -> PhoE_glyc-R[p]_cplx. GLYCAtex_PhoE[e]_B, no gene assigned.
- PhoE_glyc-R[p]_cplx_R -> PhoE_glyc-R[e]_cplx_R. GLYCAtex_PhoE[e]_F, no gene assigned.
- OmpF_glyc-R[e]_cplx -> OmpF_glyc-R[p]_cplx. GLYCAtex_OmpF[e]_B, no gene assigned.
- OmpF_glyc-R[p]_cplx_R -> OmpF_glyc-R[e]_cplx_R. GLYCAtex_OmpF[e]_F, no gene assigned.
- OmpN_glyc-R[e]_cplx -> OmpN_glyc-R[p]_cplx. GLYCAtex_OmpN[e]_B, no gene assigned.
- OmpN_glyc-R[p]_cplx_R -> OmpN_glyc-R[e]_cplx_R. GLYCAtex_OmpN[e]_F, no gene assigned.
- OmpC_glyc-R[e]_cplx -> OmpC_glyc-R[p]_cplx. GLYCAtex_OmpC[e]_B, no gene assigned.
- OmpC_glyc-R[p]_cplx_R -> OmpC_glyc-R[e]_cplx_R. GLYCAtex_OmpC[e]_F, no gene assigned.
- LldP_glyclt[p]_cplx -> LldP_glyclt_cplx. GLYCLTt2rpp_LldP[p]_B, no gene assigned.
- LldP_glyclt_cplx_R -> LldP_glyclt[p]_cplx_R. GLYCLTt2rpp_LldP[p]_F, no gene assigned.
- YghK_glyclt[p]_cplx -> YghK_glyclt_cplx. GLYCLTt2rpp_YghK[p]_B, no gene assigned.
- YghK_glyclt_cplx_R -> YghK_glyclt[p]_cplx_R. GLYCLTt2rpp_YghK[p]_F, no gene assigned.
- ActP_glyclt[p]_cplx -> ActP_glyclt_cplx. GLYCLTt4pp_ActP[p]_B, no gene assigned.
- PhoE_glyclt[e]_cplx -> PhoE_glyclt[p]_cplx. GLYCLTtex_PhoE[e]_B, no gene assigned.
- PhoE_glyclt[p]_cplx_R -> PhoE_glyclt[e]_cplx_R. GLYCLTtex_PhoE[e]_F, no gene assigned.
- OmpF_glyclt[e]_cplx -> OmpF_glyclt[p]_cplx. GLYCLTtex_OmpF[e]_B, no gene assigned.
- OmpF_glyclt[p]_cplx_R -> OmpF_glyclt[e]_cplx_R. GLYCLTtex_OmpF[e]_F, no gene assigned.
- OmpN_glyclt[e]_cplx -> OmpN_glyclt[p]_cplx. GLYCLTtex_OmpN[e]_B, no gene assigned.
- OmpN_glyclt[p]_cplx_R -> OmpN_glyclt[e]_cplx_R. GLYCLTtex_OmpN[e]_F, no gene assigned.
- OmpC_glyclt[e]_cplx -> OmpC_glyclt[p]_cplx. GLYCLTtex_OmpC[e]_B, no gene assigned.
- OmpC_glyclt[p]_cplx_R -> OmpC_glyclt[e]_cplx_R. GLYCLTtex_OmpC[e]_F, no gene assigned.
- GlcD_mono + GlcE_mono + GlcF_mono -> GlcD_GlcF_GlcE_cplx. GlcD_GlcF_GlcE_cplx_FORM, no gene assigned.
- PhoE_glyc[e]_cplx -> PhoE_glyc[p]_cplx. GLYCtex_PhoE[e]_B, no gene assigned.
- PhoE_glyc[p]_cplx_R -> PhoE_glyc[e]_cplx_R. GLYCtex_PhoE[e]_F, no gene assigned.
- OmpF_glyc[e]_cplx -> OmpF_glyc[p]_cplx. GLYCtex_OmpF[e]_B, no gene assigned.
- OmpF_glyc[p]_cplx_R -> OmpF_glyc[e]_cplx_R. GLYCtex_OmpF[e]_F, no gene assigned.
- OmpN_glyc[e]_cplx -> OmpN_glyc[p]_cplx. GLYCtex_OmpN[e]_B, no gene assigned.
- OmpN_glyc[p]_cplx_R -> OmpN_glyc[e]_cplx_R. GLYCtex_OmpN[e]_F, no gene assigned.
- OmpC_glyc[e]_cplx -> OmpC_glyc[p]_cplx. GLYCtex_OmpC[e]_B, no gene assigned.
- OmpC_glyc[p]_cplx_R -> OmpC_glyc[e]_cplx_R. GLYCtex_OmpC[e]_F, no gene assigned.
- GlpF_glyc[p]_cplx_R -> GlpF_glyc_cplx_R. GLYCtpp_GlpF_F, no gene assigned.
- GlpF_glyc_cplx_R -> glyc + GlpF_mono_inact. GLYCtpp_GlpF_G, no gene assigned.
- GlpF_mono_inact -> GlpF_mono + DM_GlpF_mono_ProtM_min_slack + DM_GlpF_mono_ProtM_max_slack. GlpF_DREC, no gene assigned.
- GlpF_mono + DM_GlpF_mono_ProtM_min_slack + 100000 DM_GlpF_mono_ProtM_max_slack ->. DM_GlpF_mono, no gene assigned.
- CycA_gly[p]_cplx -> CycA_gly_cplx. GLYt2pp_CycA[p]_B, no gene assigned.
- YeaV_gly[p]_cplx -> YeaV_gly_cplx. GLYt2pp_YeaV[p]_B, no gene assigned.
- YaaJ_gly[p]_cplx -> YaaJ_na1_cplx_2. GLYt4pp_YaaJ[p]_B, no gene assigned.
- PhoE_gly[e]_cplx -> PhoE_gly[p]_cplx. GLYtex_PhoE[e]_B, no gene assigned.
- PhoE_gly[p]_cplx_R -> PhoE_gly[e]_cplx_R. GLYtex_PhoE[e]_F, no gene assigned.
- OmpF_gly[e]_cplx -> OmpF_gly[p]_cplx. GLYtex_OmpF[e]_B, no gene assigned.
- OmpF_gly[p]_cplx_R -> OmpF_gly[e]_cplx_R. GLYtex_OmpF[e]_F, no gene assigned.
- OmpN_gly[e]_cplx -> OmpN_gly[p]_cplx. GLYtex_OmpN[e]_B, no gene assigned.
- OmpN_gly[p]_cplx_R -> OmpN_gly[e]_cplx_R. GLYtex_OmpN[e]_F, no gene assigned.
- OmpC_gly[e]_cplx -> OmpC_gly[p]_cplx. GLYtex_OmpC[e]_B, no gene assigned.
- OmpC_gly[p]_cplx_R -> OmpC_gly[e]_cplx_R. GLYtex_OmpC[e]_F, no gene assigned.
- PhoE_gmp[e]_cplx -> PhoE_gmp[p]_cplx. GMPtex_PhoE[e]_B, no gene assigned.
- PhoE_gmp[p]_cplx_R -> PhoE_gmp[e]_cplx_R. GMPtex_PhoE[e]_F, no gene assigned.
- OmpF_gmp[e]_cplx -> OmpF_gmp[p]_cplx. GMPtex_OmpF[e]_B, no gene assigned.
- OmpF_gmp[p]_cplx_R -> OmpF_gmp[e]_cplx_R. GMPtex_OmpF[e]_F, no gene assigned.
- OmpN_gmp[e]_cplx -> OmpN_gmp[p]_cplx. GMPtex_OmpN[e]_B, no gene assigned.
- OmpN_gmp[p]_cplx_R -> OmpN_gmp[e]_cplx_R. GMPtex_OmpN[e]_F, no gene assigned.
- OmpC_gmp[e]_cplx -> OmpC_gmp[p]_cplx. GMPtex_OmpC[e]_B, no gene assigned.
- OmpC_gmp[p]_cplx_R -> OmpC_gmp[e]_cplx_R. GMPtex_OmpC[e]_F, no gene assigned.
- GlpQ_g3pc[p]_cplx -> GlpQ_chol[p]_cplx. GPDDA1pp_GlpQ[p]_B, no gene assigned.
- GlpQ_g3pe[p]_cplx -> GlpQ_etha[p]_cplx. GPDDA2pp_GlpQ[p]_B, no gene assigned.
- GlpQ_g3ps[p]_cplx -> GlpQ_ser-L[p]_cplx. GPDDA3pp_GlpQ[p]_B, no gene assigned.
- GlpQ_g3pg[p]_cplx -> GlpQ_glyc[p]_cplx. GPDDA4pp_GlpQ[p]_B, no gene assigned.
- GlpQ_g3pi[p]_cplx -> GlpQ_inost[p]_cplx. GPDDA5pp_GlpQ[p]_B, no gene assigned.
- NupG_gsn[p]_cplx -> NupG_gsn_cplx. GSNt2pp_NupG[p]_B, no gene assigned.
- PhoE_gsn[e]_cplx -> PhoE_gsn[p]_cplx. GSNtex_PhoE[e]_B, no gene assigned.
- PhoE_gsn[p]_cplx_R -> PhoE_gsn[e]_cplx_R. GSNtex_PhoE[e]_F, no gene assigned.
- OmpF_gsn[e]_cplx -> OmpF_gsn[p]_cplx. GSNtex_OmpF[e]_B, no gene assigned.
- OmpF_gsn[p]_cplx_R -> OmpF_gsn[e]_cplx_R. GSNtex_OmpF[e]_F, no gene assigned.
- OmpN_gsn[e]_cplx -> OmpN_gsn[p]_cplx. GSNtex_OmpN[e]_B, no gene assigned.
- OmpN_gsn[p]_cplx_R -> OmpN_gsn[e]_cplx_R. GSNtex_OmpN[e]_F, no gene assigned.
- OmpC_gsn[e]_cplx -> OmpC_gsn[p]_cplx. GSNtex_OmpC[e]_B, no gene assigned.
- OmpC_gsn[p]_cplx_R -> OmpC_gsn[e]_cplx_R. GSNtex_OmpC[e]_F, no gene assigned.
- PhoE_gthox[e]_cplx -> PhoE_gthox[p]_cplx. GTHOXtex_PhoE[e]_B, no gene assigned.
- PhoE_gthox[p]_cplx_R -> PhoE_gthox[e]_cplx_R. GTHOXtex_PhoE[e]_F, no gene assigned.
- OmpF_gthox[e]_cplx -> OmpF_gthox[p]_cplx. GTHOXtex_OmpF[e]_B, no gene assigned.
- OmpF_gthox[p]_cplx_R -> OmpF_gthox[e]_cplx_R. GTHOXtex_OmpF[e]_F, no gene assigned.
- OmpN_gthox[e]_cplx -> OmpN_gthox[p]_cplx. GTHOXtex_OmpN[e]_B, no gene assigned.
- OmpN_gthox[p]_cplx_R -> OmpN_gthox[e]_cplx_R. GTHOXtex_OmpN[e]_F, no gene assigned.
- OmpC_gthox[e]_cplx -> OmpC_gthox[p]_cplx. GTHOXtex_OmpC[e]_B, no gene assigned.
- OmpC_gthox[p]_cplx_R -> OmpC_gthox[e]_cplx_R. GTHOXtex_OmpC[e]_F, no gene assigned.
- Ggt_gthrd[p]_cplx -> Ggt_cgly[p]_cplx. GTHRDHpp_Ggt[p]_B, no gene assigned.
- CydC_mono + CydD_mono -> CydC_CydD_cplx. CydC_CydD_cplx_FORM, no gene assigned.
- YliA_mono + YliB_mono + YliC_mono + YliD_mono -> YliA_YliB_YliC_YliD_cplx. YliA_YliB_YliC_YliD_cplx_FORM, no gene assigned.
- YliA_YliB_YliC_YliD_gthrd[p]_cplx -> YliA_YliB_YliC_YliD_gthrd_cplx. GTHRDabcpp_YliA_YliB_YliC_YliD[p]_B, no gene assigned.
- PhoE_gthrd[e]_cplx -> PhoE_gthrd[p]_cplx. GTHRDtex_PhoE[e]_B, no gene assigned.
- PhoE_gthrd[p]_cplx_R -> PhoE_gthrd[e]_cplx_R. GTHRDtex_PhoE[e]_F, no gene assigned.
- OmpF_gthrd[e]_cplx -> OmpF_gthrd[p]_cplx. GTHRDtex_OmpF[e]_B, no gene assigned.
- OmpF_gthrd[p]_cplx_R -> OmpF_gthrd[e]_cplx_R. GTHRDtex_OmpF[e]_F, no gene assigned.
- OmpN_gthrd[e]_cplx -> OmpN_gthrd[p]_cplx. GTHRDtex_OmpN[e]_B, no gene assigned.
- OmpN_gthrd[p]_cplx_R -> OmpN_gthrd[e]_cplx_R. GTHRDtex_OmpN[e]_F, no gene assigned.
- OmpC_gthrd[e]_cplx -> OmpC_gthrd[p]_cplx. GTHRDtex_OmpC[e]_B, no gene assigned.
- OmpC_gthrd[p]_cplx_R -> OmpC_gthrd[e]_cplx_R. GTHRDtex_OmpC[e]_F, no gene assigned.
- PhoE_gtp[e]_cplx -> PhoE_gtp[p]_cplx. GTPtex_PhoE[e]_B, no gene assigned.
- PhoE_gtp[p]_cplx_R -> PhoE_gtp[e]_cplx_R. GTPtex_PhoE[e]_F, no gene assigned.
- OmpF_gtp[e]_cplx -> OmpF_gtp[p]_cplx. GTPtex_OmpF[e]_B, no gene assigned.
- OmpF_gtp[p]_cplx_R -> OmpF_gtp[e]_cplx_R. GTPtex_OmpF[e]_F, no gene assigned.
- OmpN_gtp[e]_cplx -> OmpN_gtp[p]_cplx. GTPtex_OmpN[e]_B, no gene assigned.
- OmpN_gtp[p]_cplx_R -> OmpN_gtp[e]_cplx_R. GTPtex_OmpN[e]_F, no gene assigned.
- OmpC_gtp[e]_cplx -> OmpC_gtp[p]_cplx. GTPtex_OmpC[e]_B, no gene assigned.
- OmpC_gtp[p]_cplx_R -> OmpC_gtp[e]_cplx_R. GTPtex_OmpC[e]_F, no gene assigned.
- YicE_gua[p]_cplx -> YicE_gua_cplx. GUAt2pp_YicE[p]_B, no gene assigned.
- Tsx_gua[e]_cplx -> Tsx_gua[p]_cplx. GUAtex_Tsx[e]_B, no gene assigned.
- Tsx_gua[p]_cplx_R -> Tsx_gua[e]_cplx_R. GUAtex_Tsx[e]_F, no gene assigned.
- PhoE_h2o2[e]_cplx -> PhoE_h2o2[p]_cplx. H2O2tex_PhoE[e]_B, no gene assigned.
- PhoE_h2o2[p]_cplx_R -> PhoE_h2o2[e]_cplx_R. H2O2tex_PhoE[e]_F, no gene assigned.
- OmpF_h2o2[e]_cplx -> OmpF_h2o2[p]_cplx. H2O2tex_OmpF[e]_B, no gene assigned.
- OmpF_h2o2[p]_cplx_R -> OmpF_h2o2[e]_cplx_R. H2O2tex_OmpF[e]_F, no gene assigned.
- OmpN_h2o2[e]_cplx -> OmpN_h2o2[p]_cplx. H2O2tex_OmpN[e]_B, no gene assigned.
- OmpN_h2o2[p]_cplx_R -> OmpN_h2o2[e]_cplx_R. H2O2tex_OmpN[e]_F, no gene assigned.
- OmpC_h2o2[e]_cplx -> OmpC_h2o2[p]_cplx. H2O2tex_OmpC[e]_B, no gene assigned.
- OmpC_h2o2[p]_cplx_R -> OmpC_h2o2[e]_cplx_R. H2O2tex_OmpC[e]_F, no gene assigned.
- AqpZ_h2o[p]_cplx -> AqpZ_h2o_cplx. H2Otpp_AqpZ[p]_B, no gene assigned.
- AqpZ_h2o_cplx_R -> AqpZ_h2o[p]_cplx_R. H2Otpp_AqpZ[p]_F, no gene assigned.
- PhoE_h2s[e]_cplx -> PhoE_h2s[p]_cplx. H2Stex_PhoE[e]_B, no gene assigned.
- PhoE_h2s[p]_cplx_R -> PhoE_h2s[e]_cplx_R. H2Stex_PhoE[e]_F, no gene assigned.
- OmpF_h2s[e]_cplx -> OmpF_h2s[p]_cplx. H2Stex_OmpF[e]_B, no gene assigned.
- OmpF_h2s[p]_cplx_R -> OmpF_h2s[e]_cplx_R. H2Stex_OmpF[e]_F, no gene assigned.
- OmpN_h2s[e]_cplx -> OmpN_h2s[p]_cplx. H2Stex_OmpN[e]_B, no gene assigned.
- OmpN_h2s[p]_cplx_R -> OmpN_h2s[e]_cplx_R. H2Stex_OmpN[e]_F, no gene assigned.
- OmpC_h2s[e]_cplx -> OmpC_h2s[p]_cplx. H2Stex_OmpC[e]_B, no gene assigned.
- OmpC_h2s[p]_cplx_R -> OmpC_h2s[e]_cplx_R. H2Stex_OmpC[e]_F, no gene assigned.
- PhoE_h2[e]_cplx -> PhoE_h2[p]_cplx. H2tex_PhoE[e]_B, no gene assigned.
- PhoE_h2[p]_cplx_R -> PhoE_h2[e]_cplx_R. H2tex_PhoE[e]_F, no gene assigned.
- OmpF_h2[e]_cplx -> OmpF_h2[p]_cplx. H2tex_OmpF[e]_B, no gene assigned.
- OmpF_h2[p]_cplx_R -> OmpF_h2[e]_cplx_R. H2tex_OmpF[e]_F, no gene assigned.
- OmpN_h2[e]_cplx -> OmpN_h2[p]_cplx. H2tex_OmpN[e]_B, no gene assigned.
- OmpN_h2[p]_cplx_R -> OmpN_h2[e]_cplx_R. H2tex_OmpN[e]_F, no gene assigned.
- OmpC_h2[e]_cplx -> OmpC_h2[p]_cplx. H2tex_OmpC[e]_B, no gene assigned.
- OmpC_h2[p]_cplx_R -> OmpC_h2[e]_cplx_R. H2tex_OmpC[e]_F, no gene assigned.
- MhpT_3hcinnm[p]_cplx -> MhpT_3hcinnm_cplx. HCINNMt2rpp_MhpT[p]_B, no gene assigned.
- MhpT_3hcinnm_cplx_R -> MhpT_3hcinnm[p]_cplx_R. HCINNMt2rpp_MhpT[p]_F, no gene assigned.
- PhoE_3hcinnm[e]_cplx -> PhoE_3hcinnm[p]_cplx. HCINNMtex_PhoE[e]_B, no gene assigned.
- PhoE_3hcinnm[p]_cplx_R -> PhoE_3hcinnm[e]_cplx_R. HCINNMtex_PhoE[e]_F, no gene assigned.
- OmpF_3hcinnm[e]_cplx -> OmpF_3hcinnm[p]_cplx. HCINNMtex_OmpF[e]_B, no gene assigned.
- OmpF_3hcinnm[p]_cplx_R -> OmpF_3hcinnm[e]_cplx_R. HCINNMtex_OmpF[e]_F, no gene assigned.
- OmpN_3hcinnm[e]_cplx -> OmpN_3hcinnm[p]_cplx. HCINNMtex_OmpN[e]_B, no gene assigned.
- OmpN_3hcinnm[p]_cplx_R -> OmpN_3hcinnm[e]_cplx_R. HCINNMtex_OmpN[e]_F, no gene assigned.
- OmpC_3hcinnm[e]_cplx -> OmpC_3hcinnm[p]_cplx. HCINNMtex_OmpC[e]_B, no gene assigned.
- OmpC_3hcinnm[p]_cplx_R -> OmpC_3hcinnm[e]_cplx_R. HCINNMtex_OmpC[e]_F, no gene assigned.
- FadL_hdca[e]_cplx -> FadL_hdca[p]_cplx. HDCAtexi_FadL[e]_B, no gene assigned.
- FadL_hdcea[e]_cplx -> FadL_hdcea[p]_cplx. HDCEAtexi_FadL[e]_B, no gene assigned.
- AtoE_hxa[p]_cplx -> AtoE_hxa_cplx. HEXt2rpp_AtoE[p]_B, no gene assigned.
- AtoE_hxa_cplx_R -> AtoE_hxa[p]_cplx_R. HEXt2rpp_AtoE[p]_F, no gene assigned.
- FieF_hg2_cplx -> FieF_hg2[p]_cplx. HG2t3pp_FieF_B, no gene assigned.
- PhoE_hg2[e]_cplx -> PhoE_hg2[p]_cplx. HG2tex_PhoE[e]_B, no gene assigned.
- PhoE_hg2[p]_cplx_R -> PhoE_hg2[e]_cplx_R. HG2tex_PhoE[e]_F, no gene assigned.
- OmpF_hg2[e]_cplx -> OmpF_hg2[p]_cplx. HG2tex_OmpF[e]_B, no gene assigned.
- OmpF_hg2[p]_cplx_R -> OmpF_hg2[e]_cplx_R. HG2tex_OmpF[e]_F, no gene assigned.
- OmpN_hg2[e]_cplx -> OmpN_hg2[p]_cplx. HG2tex_OmpN[e]_B, no gene assigned.
- OmpN_hg2[p]_cplx_R -> OmpN_hg2[e]_cplx_R. HG2tex_OmpN[e]_F, no gene assigned.